1262897.0 (lanl/friendlyNets): D-Glutamine and D-glutamate metabolism
Organism: Faecalibacterium sp. CAG:74
3 reactions and 3 genes.
The model file names no subsystems; reactions are grouped by the subsystem or pathway that their identifiers have in BiGG, VMH, KEGG or MetaCyc, so a group may be only a fragment of its pathway.

- UDP-MurNAc + ATP + L-Alanine -> UDP-N-acetylmuramoyl-L-alanine + ADP + Phosphate + H+ in the cytosol. UDP-N-acetylmuramate:L-alanine ligase (ADP-forming) (EC 6.3.2.8), encoded by CDE47093.1.
- D-Glutamate + ATP + UDP-N-acetylmuramoyl-L-alanine -> ADP + Phosphate + H+ + UDP-N-acetylmuramoyl-L-alanyl-D-glutamate in the cytosol. UDP-N-acetylmuramoyl-L-alanine:D-glutamate ligase(ADP-forming) (EC 6.3.2.9), encoded by CDE47960.1.
- L-Glutamate <-> D-Glutamate in the cytosol. glutamate racemase (EC 5.1.1.3), encoded by CDE49240.1.